Atrazine degradation - Enterobacter cloacae GGT036
KEGG pathway eclg00791
Organism: Enterobacter cloacae GGT036 (Prokaryotes > Bacteria > Enterobacteria > Enterobacter)
Projected from a reference pathway through KEGG orthologs, so not all of it need apply to this organism.
Class: Metabolism > Xenobiotics biodegradation and metabolism

Reactions:
Urea => CO2. Urea + H2O <=> CO2 + 2 Ammonia (R00131, EC 3.5.1.5). Catalysed by urease subunit alpha: EC036_37850; urease subunit beta: EC036_37840; urease subunit gamma: EC036_37830.
Urea => Urea-1-carboxylate. ATP + Urea + HCO3- <=> ADP + Orthophosphate + Urea-1-carboxylate (R00774, EC 6.3.4.6). Catalysed by urea/guanidine carboxylase: EC036_19670.
Urea-1-carboxylate => CO2. Urea-1-carboxylate + H2O <=> 2 CO2 + 2 Ammonia (R00005, EC 3.5.1.54). Catalysed by allophanate hydrolase: EC036_19680.
Urea => HCO3-. Urea + 2 H2O <=> HCO3- + 2 Ammonia (R13420, EC 3.5.1.5). Catalysed by urease subunit alpha: EC036_37850; urease subunit beta: EC036_37840; urease subunit gamma: EC036_37830.
ATP + Guanidine + HCO3- <=> ADP + Orthophosphate + Carboxyguanidine (R13626, EC 6.3.4.26). Catalysed by urea/guanidine carboxylase: EC036_19670.
